Nucleotide Salvage Pathway in an organism or community that the file does not name
Subsystem of SRR9274793.asm1 (Gibbons-Lab/2021_microbiome_course_data), a genome-scale metabolic model of an organism or community that the file does not name. It holds 81 reactions and 44 genes.
The model file names no subsystems; reactions are grouped by the subsystem or pathway that their identifiers have in BiGG, VMH, KEGG or MetaCyc, so a group may be only a fragment of its pathway.

1. Adenylate kinase, EC 2.7.4.3
   AMP + ATP <-> 2 ADP  (cytosol)
   Genes: k141_151_68

2. Adentylate kinase (GTP), EC 2.7.4.10, 2.7.4.4
   AMP + GTP <-> ADP + GDP  (cytosol)
   Genes: k141_151_68

3. Adenylate cyclase, EC 4.6.1.1
   ATP -> CAMP + Diphosphate  (cytosol)
   Genes: k141_25_13

4. 3',5'-cyclic-nucleotide phosphodiesterase, EC 3.1.4.17, 3.1.4.53
   CAMP + H2O -> AMP + H+  (cytosol)

5. Adenosine kinase, EC 2.7.1.20, 2.7.1.74
   Adenosine + ATP -> ADP + AMP + H+  (cytosol)
   Genes: k141_151_68

6. ADPribose diphosphatase, EC 3.6.1.13
   ADPribose + H2O -> AMP + 2 H+ + Alpha-D-Ribose 5-phosphate  (cytosol)
   Genes: k141_112_52 or k141_112_56

7. Adenine phosphoribosyltransferase, EC 2.4.2.7, 2.4.2.8
   Adenine + 5-Phospho-alpha-D-ribose 1-diphosphate -> AMP + Diphosphate  (cytosol)
   Genes: k141_185_8 or k141_71_9

8. Ap4A synthetase, EC 2.7.7
   2 ATP + H+ -> P1,P4-Bis(5'-adenosyl) tetraphosphate + Diphosphate  (cytosol)
   Genes: k141_51_21

9. Ap4A hydrolase, EC 3.6.1.41
   P1,P4-Bis(5'-adenosyl) tetraphosphate + H2O -> 2 ADP + 2 H+  (cytosol)

10. ATP amine hydrolysis (spontaneous), EC 3.5.4.17, 3.5.4.18
   ATP + H2O + H+ -> ITP + Ammonium  (cytosol)
   Genes: none (spontaneous)

11. Adentylate kinase (ITP)
   AMP + ITP <-> ADP + IDP  (cytosol)
   Genes: k141_151_68

12. Nucleoside triphosphate pyrophosphorylase (itp), EC 3.6.1.-, 3.6.1.8, 3.6.1.9
   H2O + ITP -> H+ + IMP + Diphosphate  (cytosol)
   Genes: k141_114_1 or k141_31_19

13. Cytosine deaminase, EC 3.5.4.1
   Cytosine + H2O + H+ -> Ammonium + Uracil  (cytosol)
   Genes: k141_149_40 or k141_26_18

14. Dihydrouracil dehydrogenase (NAD), EC 1.3.1.1
   5,6-dihydrouracil + NAD+ <-> H+ + NADH + Uracil  (cytosol)
   Genes: k141_121_7

15. Pyrimidine-nucleoside phosphorylase (uracil), EC 2.4.2.2, 2.4.2.3
   Phosphate + Uridine <-> Alpha-D-Ribose 1-phosphate + Uracil  (cytosol)

16. Uracil phosphoribosyltransferase, EC 2.4.2.9
   5-Phospho-alpha-D-ribose 1-diphosphate + Uracil -> Diphosphate + UMP  (cytosol)
   Genes: k141_24_37

17. UMP kinase, EC 2.7.4.14, 2.7.4.22, 2.7.4.4
   ATP + UMP <-> ADP + UDP  (cytosol)
   Genes: k141_154_5 or k141_156_16 or (k141_154_5 and k141_156_16)

18. Cytidylate kinase (CMP), EC 2.7.4.14, 2.7.4.25
   ATP + CMP <-> ADP + CDP  (cytosol)
   Genes: k141_154_5

19. Nucleoside-diphosphate kinase (ATP:CDP), EC 2.7.4.6
   ATP + CDP <-> ADP + CTP  (cytosol)
   Genes: k141_151_68

20. Nucleoside-triphosphatase (CTP), EC 3.6.1.15, 3.6.1.5
   CTP + H2O -> CDP + H+ + Phosphate  (cytosol)
   Genes: k141_31_20

21. Pyruvate kinase(4), EC 2.7.1.40
   CDP + H+ + Phosphoenolpyruvate -> CTP + Pyruvate  (cytosol)
   Genes: k141_112_51

22. Nucleoside triphosphate pyrophosphorylase (ctp), EC 3.6.1.65, 3.6.1.8, 3.6.1.9
   CTP + H2O -> CMP + H+ + Diphosphate  (cytosol)
   Genes: k141_118_78 or k141_219_3

23. Ribonucleoside triphosphate reductase  CTP, EC 1.17.4.2
   CTP + Reduced thioredoxin -> DCTP + H2O + Oxidized thioredoxin  (cytosol)
   Genes: k141_197_38 or k141_58_37 or (k141_197_37 and k141_197_38)

24. DCTP deaminase, EC 3.5.4.13
   DCTP + H2O + H+ -> DUTP + Ammonium  (cytosol)
   Genes: k141_26_22

25. DUTP diphosphatase, EC 3.6.1.-, 3.6.1.23, 3.6.1.9
   DUTP + H2O -> DUMP + H+ + Diphosphate  (cytosol)
   Genes: k141_114_1 or k141_31_19 or k141_59_14

26. Thymidylate synthase, EC 2.1.1.45
   DUMP + 5,10-Methylenetetrahydrofolate -> 7,8-Dihydrofolate + DTMP  (cytosol)
   Genes: k141_51_9

27. DTMP kinase, EC 2.7.4.12, 2.7.4.13, 2.7.4.9
   ATP + DTMP <-> ADP + DTDP  (cytosol)
   Genes: k141_191_12

28. Nucleoside-diphosphate kinase (ATP:dTDP), EC 2.7.4.6
   ATP + DTDP <-> ADP + DTTP  (cytosol)
   Genes: k141_151_68

29. Uridylate kinase (dUMP), EC 2.7.4.13, 2.7.4.4, 2.7.4.9
   ATP + DUMP <-> ADP + DUDP  (cytosol)
   Genes: k141_154_5 or k141_156_16 or k141_191_12

30. Nucleoside-diphosphate kinase (ATP:dUDP), EC 2.7.4.6
   ATP + DUDP <-> ADP + DUTP  (cytosol)
   Genes: k141_151_68

31. Nucleoside-diphosphate kinase (ATP:dCDP), EC 2.7.4.6
   ATP + DCDP <-> ADP + DCTP  (cytosol)
   Genes: k141_151_68

32. Nucleoside triphosphate pyrophosphorylase (dctp), EC 3.6.1.12, 3.6.1.65, 3.6.1.9
   DCTP + H2O -> DCMP + H+ + Diphosphate  (cytosol)
   Genes: k141_118_78 or k141_219_3

33. Cytidylate kinase (dCMP), EC 2.7.4.13, 2.7.4.14, 2.7.4.25
   ATP + DCMP <-> ADP + DCDP  (cytosol)
   Genes: k141_154_5

34. Ribonucleoside-triphosphate reductase (CTP) (flavodoxin)
   CTP + Flavodoxin (reduced) - obsolete -> DCTP + Flavodoxin (oxidized) - obsolete + H2O  (cytosol)
   Genes: k141_197_38 or (k141_197_37 and k141_197_38)

35. Ribonucleoside-diphosphate reductase (CDP), EC 1.17.4.1
   CDP + Reduced thioredoxin -> DCDP + H2O + Oxidized thioredoxin  (cytosol)
   Genes: k141_26_35 or k141_58_37 or (k141_26_33 and k141_26_35) or (k141_26_33 and k141_26_35 and k141_26_36)

36. Ribonucleoside-diphosphate reductase (CDP) (glutaredoxin)
   CDP + Glutaredoxin (reduced) -> DCDP + Glutaredoxin (oxidized) + H2O  (cytosol)
   Genes: k141_26_33 and k141_26_35

37. Deoxyadenylate kinase, EC 2.7.4.11, 2.7.4.13, 2.7.4.3
   ATP + DAMP <-> ADP + DADP  (cytosol)
   Genes: k141_151_68

38. Nucleoside-diphosphate kinase (ATP:dADP), EC 2.7.4.6
   ATP + DADP <-> ADP + DATP  (cytosol)
   Genes: k141_151_68

39. DATP amine hydrolysis (spontaneous)
   DATP + H2O + H+ -> DITP(4-) + Ammonium  (cytosol)
   Genes: none (spontaneous)

40. Nucleoside triphosphate pyrophosphorylase (ditp), EC 3.6.1.-, 3.6.1.66
   DITP(4-) + H2O -> DIMP C10H12N4O7P + H+ + Diphosphate  (cytosol)
   Genes: k141_114_1 or k141_31_19

41. 5'-nucleotidase (dIMP)
   DIMP C10H12N4O7P + H2O -> Deoxyinosine + Phosphate  (cytosol)

42. Purine-nucleoside phosphorylase (Deoxyinosine), EC 2.4.2.1, 2.4.2.4
   Deoxyinosine + Phosphate <-> 2-Deoxy-D-ribose 1-phosphate + Hypoxanthine  (cytosol)

43. Thymidine phosphorylase, EC 2.4.2.2, 2.4.2.4
   Phosphate + Thymidine <-> 2-Deoxy-D-ribose 1-phosphate + Thymine  (cytosol)

44. Hypoxanthine phosphoribosyltransferase (Hypoxanthine), EC 2.4.2.8
   Hypoxanthine + 5-Phospho-alpha-D-ribose 1-diphosphate -> IMP + Diphosphate  (cytosol)
   Genes: k141_71_9

45. Diguanylate cyclase
   2 GTP -> Cyclic diguanosine monophosphate + 2 Diphosphate  (cytosol)
   Genes: k141_149_58 or k141_149_64 or k141_98_164 or k141_98_165

46. GTP diphosphohydrolase, EC 3.6.1.5
   GTP + 2 H2O -> GMP + 2 H+ + 2 Phosphate  (cytosol)
   Genes: k141_59_15

47. Guanylate kinase (GMP:ATP), EC 2.7.4.8
   ATP + GMP <-> ADP + GDP  (cytosol)
   Genes: k141_104_29

48. GTP amine hydrolysis (spontaneous)
   GTP + H2O + H+ -> Ammonium + XTP  (cytosol)
   Genes: none (spontaneous)

49. Nucleoside triphosphate pyrophosphorylase (xtp), EC 3.6.1.-, 3.6.1.66
   H2O + XTP -> H+ + Diphosphate + Xanthosine 5'-phosphate  (cytosol)
   Genes: k141_114_1 or k141_31_19

50. Guanine deaminase, EC 3.5.4.3
   Guanine + H2O + H+ -> Ammonium + Xanthine  (cytosol)
   Genes: k141_26_18

51. Xanthine phosphoribosyltransferase, EC 2.4.2.22, 2.4.2.8
   5-Phospho-alpha-D-ribose 1-diphosphate + Xanthine -> Diphosphate + Xanthosine 5'-phosphate  (cytosol)
   Genes: k141_144_12 or k141_71_9

52. Guanine phosphoribosyltransferase, EC 2.4.2.22, 2.4.2.7, 2.4.2.8
   Guanine + 5-Phospho-alpha-D-ribose 1-diphosphate -> GMP + Diphosphate  (cytosol)
   Genes: k141_185_8 or k141_71_9

53. Inosine hydrolase, EC 3.2.2.1, 3.2.2.2, 3.2.2.8
   H2O + Inosine -> Hypoxanthine + D-Ribose  (cytosol)
   Genes: k141_197_17 or k141_98_173

54. Linear diguanylate phosphodiesterase
   5-Phosphoguanylyl(3->5)guanosine + H2O -> 2 GMP + H+  (cytosol)

55. Nucleoside-diphosphate kinase (ATP:GDP), EC 2.7.4.6
   ATP + GDP <-> ADP + GTP  (cytosol)
   Genes: k141_151_68

56. Nucleoside-diphosphate kinase (ATP:UDP), EC 2.7.4.6
   ATP + UDP <-> ADP + UTP  (cytosol)
   Genes: k141_151_68

57. Nucleoside triphosphate pyrophosphorylase (utp), EC 3.6.1.8, 3.6.1.9
   H2O + UTP -> H+ + Diphosphate + UMP  (cytosol)
   Genes: k141_114_1 or k141_31_19

58. Ribonucleoside triphosphate reductase  UTP, EC 1.17.4.2
   Reduced thioredoxin + UTP -> DUTP + H2O + Oxidized thioredoxin  (cytosol)
   Genes: k141_197_38 or k141_58_37 or (k141_197_37 and k141_197_38)

59. Ribonucleoside-triphosphate reductase (UTP) (flavodoxin)
   Flavodoxin (reduced) - obsolete + UTP -> DUTP + Flavodoxin (oxidized) - obsolete + H2O  (cytosol)
   Genes: k141_197_38 or (k141_197_37 and k141_197_38)

60. Nicotinate-nucleotide adenylyltransferase, EC 2.7.7.1, 2.7.7.18
   ATP + H+ + Nicotinate D-ribonucleotide <-> Deamino-NAD+ + Diphosphate  (cytosol)
   Genes: k141_112_11

61. Nucleoside-triphosphatase (GTP), EC 3.6.1.15, 3.6.1.5, 3.6.5.1, 3.6.5.2, 3.6.5.3, 3.6.5.4, 3.6.5.5, 3.6.5.6
   GTP + H2O -> GDP + H+ + Phosphate  (cytosol)
   Genes: k141_151_82 or k141_177_23 or k141_90_13 or (k141_90_12 and k141_90_13)

62. Nucleoside triphosphate pyrophosphorylase (gtp), EC 3.6.1.-, 3.6.1.8, 3.6.1.9
   GTP + H2O -> GMP + H+ + Diphosphate  (cytosol)
   Genes: k141_114_1 or k141_219_3 or k141_26_35 or k141_31_19

63. Nucleoside triphosphate tripolyhydrolase
   GTP + H2O -> Guanosine + Inorganic triphosphate  (cytosol)
   Genes: k141_116_3

64. Pyruvate kinase(2), EC 2.7.1.40
   H+ + Phosphoenolpyruvate + UDP -> Pyruvate + UTP  (cytosol)
   Genes: k141_112_51

65. Pyruvate kinase(3), EC 2.7.1.40
   GDP + H+ + Phosphoenolpyruvate -> GTP + Pyruvate  (cytosol)
   Genes: k141_112_51

66. Ribonucleoside-diphosphate reductase (ADP), EC 1.17.4.1
   ADP + Reduced thioredoxin -> DADP + H2O + Oxidized thioredoxin  (cytosol)
   Genes: k141_26_35 or k141_58_37 or (k141_26_33 and k141_26_35) or (k141_26_33 and k141_26_35 and k141_26_36)

67. Ribonucleoside-diphosphate reductase (ADP) (glutaredoxin)
   ADP + Glutaredoxin (reduced) -> DADP + Glutaredoxin (oxidized) + H2O  (cytosol)
   Genes: k141_26_33 and k141_26_35

68. Ribonucleoside-diphosphate reductase (GDP), EC 1.17.4.1
   GDP + Reduced thioredoxin -> DGDP + H2O + Oxidized thioredoxin  (cytosol)
   Genes: k141_26_35 or k141_58_37 or (k141_26_33 and k141_26_35) or (k141_26_33 and k141_26_35 and k141_26_36)

69. Deoxyguanylate kinase (dGMP:ATP), EC 2.7.4.12, 2.7.4.13, 2.7.4.8
   ATP + DGMP <-> ADP + DGDP  (cytosol)
   Genes: k141_104_29

70. Nucleoside-diphosphate kinase (ATP:dGDP), EC 2.7.4.6
   ATP + DGDP <-> ADP + DGTP  (cytosol)
   Genes: k141_151_68

71. Nucleoside triphosphate pyrophosphorylase (dgtp), EC 3.6.1.-, 3.6.1.19, 3.6.1.9
   DGTP + H2O -> DGMP + H+ + Diphosphate  (cytosol)
   Genes: k141_114_1 or k141_219_3 or k141_31_19

72. Nucleoside triphosphate tripolyhydrolase, EC 3.1.5.1
   DGTP + H2O -> Deoxyguanosine + Inorganic triphosphate  (cytosol)
   Genes: k141_116_3

73. Ribonucleoside-diphosphate reductase (GDP) (glutaredoxin)
   GDP + Glutaredoxin (reduced) -> DGDP + Glutaredoxin (oxidized) + H2O  (cytosol)
   Genes: k141_26_33 and k141_26_35

74. Ribonucleoside-diphosphate reductase (UDP), EC 1.17.4.1
   Reduced thioredoxin + UDP -> DUDP + H2O + Oxidized thioredoxin  (cytosol)
   Genes: k141_26_35 or k141_58_37 or (k141_26_33 and k141_26_35) or (k141_26_33 and k141_26_35 and k141_26_36)

75. Ribonucleoside-diphosphate reductase (UDP) (glutaredoxin)
   Glutaredoxin (reduced) + UDP -> DUDP + Glutaredoxin (oxidized) + H2O  (cytosol)
   Genes: k141_26_33 and k141_26_35

76. Ribonucleoside triphosphate reductase  ATP, EC 1.17.4.2
   ATP + Reduced thioredoxin -> DATP + H2O + Oxidized thioredoxin  (cytosol)
   Genes: k141_197_38 or k141_58_37 or (k141_197_37 and k141_197_38)

77. Ribonucleoside-triphosphate reductase (ATP) (flavodoxin)
   ATP + Flavodoxin (reduced) - obsolete -> DATP + Flavodoxin (oxidized) - obsolete + H2O  (cytosol)
   Genes: k141_197_38 or (k141_197_37 and k141_197_38)

78. Ribonucleoside triphosphate reductase  GTP, EC 1.17.4.2
   GTP + Reduced thioredoxin -> DGTP + H2O + Oxidized thioredoxin  (cytosol)
   Genes: k141_197_38 or k141_58_37 or (k141_197_37 and k141_197_38)

79. Ribonucleoside-triphosphate reductase (GTP) (flavodoxin)
   Flavodoxin (reduced) - obsolete + GTP -> DGTP + Flavodoxin (oxidized) - obsolete + H2O  (cytosol)
   Genes: k141_197_38 or (k141_197_37 and k141_197_38)

80. Thymidine kinase (ATP:thymidine), EC 2.7.1.145, 2.7.1.21
   ATP + Thymidine -> ADP + DTMP + H+  (cytosol)
   Genes: k141_191_12

81. Xanthosine hydrolase, EC 3.2.2.1
   H2O + Xanthosine -> D-Ribose + Xanthine  (cytosol)
   Genes: k141_197_17

Genes: k141_151_68, k141_25_13, k141_112_52, k141_112_56, k141_185_8, k141_71_9, k141_51_21, k141_149_40, k141_26_18, k141_154_5, k141_26_22, k141_104_29, k141_149_58, k141_149_64, k141_98_164, k141_98_165, k141_191_12, k141_121_7, k141_114_1, k141_31_19, k141_59_14, k141_59_15, k141_197_17, k141_98_173, k141_112_11, k141_151_82, k141_177_23, k141_90_13, k141_90_12, k141_31_20, k141_219_3, k141_26_35, k141_118_78, k141_116_3, k141_112_51, k141_58_37, k141_26_33, k141_26_36, k141_197_38, k141_197_37, k141_51_9, k141_156_16, k141_24_37, k141_144_12